# Cardiolipin Biosynthesis CL(a-13:0/a-15:0/i-18:0/i-22:0)[rac] (SMP0412830)

Organism: Mus musculus
Category: Metabolite Pathway / Metabolic

## Description
Cardiolipin (CL) is an important component of the inner mitochondrial membrane where it constitutes about 20% of the total lipid composition. It is essential for the optimal function of numerous enzymes that are involved in mitochondrial energy metabolism (Wikipedia). Cardiolipin biosynthesis occurs mainly in the mitochondria, but there also exists an alternative synthesis route for CDP-diacylglycerol that takes place in the endoplasmic reticulum. This second route may supplement this pathway. All membrane-localized enzymes are coloured dark green in the image. First, dihydroxyacetone phosphate (or glycerone phosphate) from glycolysis is used by the cytosolic enzyme glycerol-3-phosphate dehydrogenase [NAD(+)] to synthesize sn-glycerol 3-phosphate. Second, the mitochondrial outer membrane enzyme glycerol-3-phosphate acyltransferase esterifies an acyl-group to the sn-1 position of sn-glycerol 3-phosphate to form 1-acyl-sn-glycerol 3-phosphate (lysophosphatidic acid or LPA). Third, the enzyme 1-acyl-sn-glycerol-3-phosphate acyltransferase converts LPA into phosphatidic acid (PA or 1,2-diacyl-sn-glycerol 3-phosphate) by esterifying an acyl-group to the sn-2 position of the glycerol backbone. PA is then transferred to the inner mitochondrial membrane to continue cardiolipin synthesis. Fourth, magnesium-dependent phosphatidate cytidylyltransferase catalyzes the conversion of PA into CDP-diacylglycerol. Fifth, CDP-diacylglycerol--glycerol-3-phosphate 3-phosphatidyltransferase synthesizes phosphatidylglycerophosphate (PGP). Sixth, phosphatidylglycerophosphatase and protein-tyrosine phosphatase dephosphorylates PGP to form phosphatidylglycerol (PG). Last, cardiolipin synthase catalyzes the synthesis of cardiolipin by transferring a phosphatidyl group from a second CDP-diacylglycerol to PG. It requires a divalent metal cation cofactor.

## Proteins
Glycerol-3-phosphate dehydrogenase [NAD(+)], cytoplasmic (Gpd1, P13707); Glycerol-3-phosphate dehydrogenase [NAD(+)], cytoplasmic (Gpd1, Q5DTS5); 1-Acyl-sn-glycerol-3-phosphate acyltransferase epsilon (Agpat5, Q9D1E8); 1-acyl-sn-glycerol-3-phosphate acyltransferase epsilon (Agpat5, Q8CGN6); Phosphatidate cytidylyltransferase 2 (Cds2, Q99L43); Phosphatidate cytidylyltransferase 2 (Cds2, Q6NSU1); CDP-diacylglycerol--glycerol-3-phosphate 3-phosphatidyltransferase, mitochondrial (Pgs1, Q8BHF7); CDP-diacylglycerol--glycerol-3-phosphate 3-phosphatidyltransferase, mitochondrial (Pgs1, Q8R4R7); Phosphatidylglycerophosphatase and protein-tyrosine phosphatase 1 (Ptpmt1, Q66GT5); Phosphatidylglycerophosphatase and protein-tyrosine phosphatase 1 (Ptpmt1, Q9D622); Glycerol-3-phosphate acyltransferase; Cardiolipin synthase

## Genes in the diagram
Gpam, Crls1

## Metabolites
Anteisopentadecanoyl-CoA; Anteisotridecanoyl-CoA; CDP-DG(a-13:0/a-15:0); CDP-DG(i-18:0/i-22:0); Coenzyme A; Cytidine monophosphate; Cytidine triphosphate; Dihydroxyacetone phosphate; Glycerol 3-phosphate; Hydrogen Ion; LysoPA(a-13:0/0:0); NAD; NADH; PA(a-13:0/a-15:0); PG(16:0/16:0); PGP(a-13:0/a-15:0); Phosphate; Pyrophosphate; Water

## Reactions among these elements
1. Dihydroxyacetone phosphate + NADH => Glycerol 3-phosphate + NAD; catalysed by Glycerol-3-phosphate dehydrogenase [NAD(+)], cytoplasmic (Gpd1)
2. Anteisotridecanoyl-CoA + Glycerol 3-phosphate => Coenzyme A + LysoPA(a-13:0/0:0); catalysed by Glycerol-3-phosphate acyltransferase
3. LysoPA(a-13:0/0:0) + Anteisopentadecanoyl-CoA => PA(a-13:0/a-15:0) + Coenzyme A; catalysed by 1-Acyl-sn-glycerol-3-phosphate acyltransferase epsilon
4. Cytidine triphosphate + PA(a-13:0/a-15:0) => Pyrophosphate + CDP-DG(a-13:0/a-15:0); catalysed by Phosphatidate cytidylyltransferase 2
5. CDP-DG(a-13:0/a-15:0) + Glycerol 3-phosphate => PGP(a-13:0/a-15:0) + Cytidine monophosphate; catalysed by CDP-diacylglycerol--glycerol-3-phosphate 3-phosphatidyltransferase, mitochondrial

## References
PMID 3027100, PMID 3755721, PMID 3015943, PMID 1721057, PMID 16682971, PMID 16141072